Lactobacillus helveticus strain M92 (Tjmoutinho/Lactobacillus): Tyrosine metabolism
Organism: Lactobacillus helveticus
3 reactions and 2 genes.
The model file names no subsystems; reactions are grouped by the subsystem or pathway that their identifiers have in BiGG, VMH, KEGG or MetaCyc, so a group may be only a fragment of its pathway.

reaction | equation | compartment | EC | gene rule | PMID
rxn00529_c: L-tyrosine carboxy-lyase (tyramine-forming) | H+ + L-Tyrosine → CO2 + Tyramine | cytosol | 4.1.1.25, 4.1.1.28 | 1587_._159_._peg_._236 | -
rxn01499_c: 3,4-Dihydroxy-L-phenylalanine carboxy-lyase | H+ + L-Dopa ⇌ CO2 + Dopamine | cytosol | 4.1.1.25, 4.1.1.28 | 1587_._159_._peg_._236 | -
rxn03333_c: 3,4-Dihydroxyphenylethyleneglycol:NAD+ oxidoreductase | NAD + 3,4-Dihydroxyphenylethyleneglycol ⇌ NADH + H+ + 3,4-Dihydroxymandelaldehyde | cytosol | 1.1.1.1 | 1587_._159_._peg_._1033 | -